AGORA 1.03 Bacillus firmus DS1: Aminobenzoate degradation
Organism: Bacillus firmus DS1
3 reactions and 5 genes.

1. 4 hydroxybenzoate carboxy lyase phenol forming (4HBZCL)
   4-hydroxybenzoate + H+ <-> CO2 + Phenol  (cytosol)
   Genes: g.209412.CDS.3028

2. 4-Nitrophenyl phosphate phosphohydrolase (4NTPPH2)
   4-nitrophenyl phosphate(2-) + H2O -> H+ + phosphate + 4-Hydroxynitrobenzene, p-Nitrophenol  (cytosol)
   Genes: g.209412.CDS.2615 or g.209412.CDS.1081

3. Acylamide aminohydrolase (BZAMAH)
   Benzamide + H2O -> benzoate + Ammonium  (cytosol)
   Genes: g.209412.CDS.3543 or g.209412.CDS.1199

Genes: g.209412.CDS.3028, g.209412.CDS.2615, g.209412.CDS.1081, g.209412.CDS.3543, g.209412.CDS.1199